Pathway: Nucleotide metabolism - Flagellimonas oceani
KEGG pathway mut01232
Organism: Flagellimonas oceani (Prokaryotes > Bacteria > Bacteroidota > Flagellimonas)
The steps and any description are KEGG's general ones. This genome's genes are matched to them by orthology.
Class: Pathway map

Deoxyribonucleotide biosynthesis, ADP/GDP/CDP/UDP => dATP/dGTP/dCTP/dUTP (module M00053, complete in this genome)
1) ADP => dADP. dADP + Thioredoxin disulfide + H2O <=> Thioredoxin + ADP (R02017, EC 1.17.4.1). Catalysed by ribonucleoside-diphosphate reductase alpha chain: GVT53_19180; ribonucleoside-diphosphate reductase beta chain: GVT53_19175.
2) dADP <=> dATP. ATP + dADP <=> ADP + dATP (R01137, EC 2.7.4.6). Catalysed by nucleoside-diphosphate kinase: GVT53_11000.
3) New starting compound: GDP => dGDP. dGDP + Thioredoxin disulfide + H2O <=> GDP + Thioredoxin (R02019, EC 1.17.4.1). Catalysed by ribonucleoside-diphosphate reductase alpha chain: GVT53_19180; ribonucleoside-diphosphate reductase beta chain: GVT53_19175.
4) dGDP <=> dGTP. ATP + dGDP <=> ADP + dGTP (R01857, EC 2.7.4.6). Catalysed by nucleoside-diphosphate kinase: GVT53_11000.
5) New starting compound: CDP => dCDP. dCDP + Thioredoxin disulfide + H2O <=> Thioredoxin + CDP (R02024, EC 1.17.4.1). Catalysed by ribonucleoside-diphosphate reductase alpha chain: GVT53_19180; ribonucleoside-diphosphate reductase beta chain: GVT53_19175.
6) dCDP <=> dCTP. ATP + dCDP <=> ADP + dCTP (R02326, EC 2.7.4.6). Catalysed by nucleoside-diphosphate kinase: GVT53_11000.
7) New starting compound: UDP <=> dUDP. dUDP + Thioredoxin disulfide + H2O <=> Thioredoxin + UDP (R02018, EC 1.17.4.1). Catalysed by ribonucleoside-diphosphate reductase alpha chain: GVT53_19180; ribonucleoside-diphosphate reductase beta chain: GVT53_19175.
8) dUDP <=> dUTP. ATP + dUDP <=> ADP + dUTP (R02331, EC 2.7.4.6). Catalysed by nucleoside-diphosphate kinase: GVT53_11000.

Guanine ribonucleotide biosynthesis, IMP => GDP,GTP (module M00050, complete in this genome)
1) IMP => Xanthosine 5'-phosphate. IMP + NAD+ + H2O <=> Xanthosine 5'-phosphate + NADH + H+ (R01130, EC 1.1.1.205). Catalysed by IMP dehydrogenase: guaB (GVT53_11465).
2) Xanthosine 5'-phosphate => GMP. ATP + Xanthosine 5'-phosphate + Ammonia <=> AMP + Diphosphate + GMP (R01230, EC 6.3.5.2). Catalysed by GMP synthase (glutamine-hydrolysing): guaA (GVT53_03190). Alternatively: ATP + Xanthosine 5'-phosphate + L-Glutamine + H2O <=> AMP + Diphosphate + GMP + L-Glutamate (R01231, EC 6.3.5.2). Catalysed by GMP synthase (glutamine-hydrolysing): guaA.
3) GMP <=> GDP. ATP + GMP <=> ADP + GDP (R00332, EC 2.7.4.8). Catalysed by guanylate kinase: gmk (GVT53_18340).
4) GDP <=> GTP. ATP + GDP <=> ADP + GTP (R00330, EC 2.7.4.6). Catalysed by nucleoside-diphosphate kinase: GVT53_11000.

Pyrimidine ribonucleotide biosynthesis, UMP => UDP/UTP,CDP/CTP (module M00052, complete in this genome)
1) UMP <=> UDP. ATP + UMP <=> ADP + UDP (R00158, EC 2.7.4.22). Catalysed by uridylate kinase: GVT53_20505.
2) UDP <=> UTP. ATP + UDP <=> ADP + UTP (R00156, EC 2.7.4.6). Catalysed by nucleoside-diphosphate kinase: GVT53_11000.
3) UTP => CTP. ATP + UTP + Ammonia <=> ADP + Orthophosphate + CTP (R00571, EC 6.3.4.2). Catalysed by CTP synthase: GVT53_03235. Alternatively: ATP + UTP + L-Glutamine + H2O <=> ADP + Orthophosphate + CTP + L-Glutamate (R00573, EC 6.3.4.2). Catalysed by CTP synthase: GVT53_03235.
4) CTP <=> CDP. ATP + CDP <=> ADP + CTP (R00570, EC 2.7.4.6). Catalysed by nucleoside-diphosphate kinase: GVT53_11000.

Adenine ribonucleotide biosynthesis, IMP => ADP,ATP (module M00049, complete in this genome)
1) IMP => N6-(1,2-Dicarboxyethyl)-AMP. GTP + IMP + L-Aspartate <=> GDP + Orthophosphate + N6-(1,2-Dicarboxyethyl)-AMP (R01135, EC 6.3.4.4). Catalysed by adenylosuccinate synthase: GVT53_11065, GVT53_17115.
2) N6-(1,2-Dicarboxyethyl)-AMP => AMP. N6-(1,2-Dicarboxyethyl)-AMP <=> Fumarate + AMP (R01083, EC 4.3.2.2). Catalysed by adenylosuccinate lyase: purB (GVT53_09100).
3) AMP <=> ADP. ATP + AMP <=> 2 ADP (R00127, EC 2.7.4.3). Catalysed by adenylate kinase: GVT53_13735.
4) ADP <=> ATP. ATP + NDP <=> ADP + Nucleoside triphosphate (R00331, EC 2.7.4.6). Catalysed by nucleoside-diphosphate kinase: GVT53_11000.

Pyrimidine deoxyribonucleotide biosynthesis, UDP => dTTP (module M00938, partly present)
1) UDP <=> dUDP. Reaction R02018 (GVT53_19180, GVT53_19175), as in step 7 of module M00053.
2) dUDP <=> dUTP. Reaction R02331 (GVT53_11000), as in step 8 of module M00053.
3) dUTP => dUMP. dUTP + H2O <=> dUMP + Diphosphate (R02100, EC 3.6.1.23). Catalysed by dUTP diphosphatase: dut (GVT53_17695).
4) dUMP => dTMP. dUMP + 5,10-Methylenetetrahydrofolate <=> Dihydrofolate + dTMP (R02101, EC 2.1.1.45). Catalysed by thymidylate synthase: GVT53_00275.
5) dTMP => dTDP. Reaction R02094. No gene is listed for this step.
6) dTDP <=> dTTP. ATP + dTDP <=> ADP + dTTP (R02093, EC 2.7.4.6). Catalysed by nucleoside-diphosphate kinase: GVT53_11000.

Guanine ribonucleotide degradation, GMP => Urate (module M00959, partly present)
1) GMP => Guanosine. GMP + H2O <=> Guanosine + Orthophosphate (R01227, EC 3.1.3.5). Catalysed by 5'-nucleotidase: GVT53_08765; 5'/3'-nucleotidase: surE (GVT53_14810).
2) Guanosine <=> Guanine. Guanosine + Orthophosphate <=> Guanine + alpha-D-Ribose 1-phosphate (R02147, EC 2.4.2.1). Catalysed by purine-nucleoside phosphorylase: GVT53_14995.
3) Guanine => Xanthine. Reaction R01676. No gene is listed for this step.
4) Xanthine => Urate. Reaction R02103 or R02107. No gene is listed for this step.

Further reactions
* IMP => Inosine. IMP + H2O <=> Inosine + Orthophosphate (R01126, EC 3.1.3.5). Catalysed by 5'-nucleotidase: GVT53_08765; 5'/3'-nucleotidase: surE.
* AMP => Adenosine. AMP + H2O <=> Adenosine + Orthophosphate (R00183, EC 3.1.3.5). Catalysed by 5'-nucleotidase: GVT53_08765; 5'/3'-nucleotidase: surE.
* Inosine <=> Hypoxanthine. Inosine + Orthophosphate <=> Hypoxanthine + alpha-D-Ribose 1-phosphate (R01863, EC 2.4.2.1). Catalysed by purine-nucleoside phosphorylase: GVT53_14995.
* Adenine <=> AMP. AMP + Diphosphate <=> Adenine + 5-Phospho-alpha-D-ribose 1-diphosphate (R00190, EC 2.4.2.7). Catalysed by adenine phosphoribosyltransferase: GVT53_11880.
* dGTP => Deoxyguanosine. dGTP + H2O <=> Deoxyguanosine + Triphosphate (R01856, EC 3.1.5.1). Catalysed by dGTPase: dgt (GVT53_18360).
* dGMP => Deoxyguanosine. dGMP + H2O <=> Deoxyguanosine + Orthophosphate (R01968, EC 3.1.3.5). Catalysed by 5'-nucleotidase: GVT53_08765; 5'/3'-nucleotidase: surE.
* Deoxyguanosine <=> Guanine. Deoxyguanosine + Orthophosphate <=> Guanine + 2-Deoxy-D-ribose 1-phosphate (R01969, EC 2.4.2.1). Catalysed by purine-nucleoside phosphorylase: GVT53_14995.
* dGMP <=> dGDP. ATP + dGMP <=> ADP + dGDP (R02090, EC 2.7.4.8). Catalysed by guanylate kinase: gmk.
* Uracil => UMP. UMP + Diphosphate <=> Uracil + 5-Phospho-alpha-D-ribose 1-diphosphate (R00966, EC 2.4.2.9). Catalysed by uracil phosphoribosyltransferase: upp (GVT53_04935); pyrimidine operon attenuation protein / uracil phosphoribosyltransferase: GVT53_02985, pyrR (GVT53_03485).
* UMP => Uridine. UMP + H2O <=> Uridine + Orthophosphate (R00963, EC 3.1.3.5). Catalysed by 5'-nucleotidase: GVT53_08765; 5'/3'-nucleotidase: surE.
* Uridine => UMP. ATP + Uridine <=> ADP + UMP (R00964, EC 2.7.1.48). Catalysed by uridine kinase: udk (GVT53_10895).
* Uridine => UMP. GTP + Uridine <=> GDP + UMP (R00968, EC 2.7.1.48). Catalysed by uridine kinase: udk.
* Uridine <=> Uracil. Uridine + Orthophosphate <=> Uracil + alpha-D-Ribose 1-phosphate (R01876, EC 2.4.2.3). Catalysed by uridine phosphorylase: GVT53_07855.
* CMP => Cytidine. CMP + H2O <=> Cytidine + Orthophosphate (R00511, EC 3.1.3.5). Catalysed by 5'-nucleotidase: GVT53_08765; 5'/3'-nucleotidase: surE.
* Cytidine => CMP. ATP + Cytidine <=> ADP + CMP (R00513, EC 2.7.1.48). Catalysed by uridine kinase: udk.
* CMP <=> CDP. ATP + CMP <=> ADP + CDP (R00512, EC 2.7.4.25). Catalysed by CMP/dCMP kinase: GVT53_03450.
* Cytidine => CMP. GTP + Cytidine <=> GDP + CMP (R00517, EC 2.7.1.48). Catalysed by uridine kinase: udk.
* Cytidine => Uridine. Cytidine + H2O <=> Uridine + Ammonia (R01878, EC 3.5.4.5). Catalysed by cytidine deaminase: cdd (GVT53_13860).
* dCMP => dUMP. dCMP + H2O <=> dUMP + Ammonia (R01663, EC 3.5.4.12). Catalysed by dCMP deaminase: GVT53_18240.
* dUMP => Deoxyuridine. dUMP + H2O <=> Deoxyuridine + Orthophosphate (R02102, EC 3.1.3.5). Catalysed by 5'-nucleotidase: GVT53_08765; 5'/3'-nucleotidase: surE.
* Deoxyuridine => dUMP. ATP + Deoxyuridine <=> ADP + dUMP (R02099, EC 2.7.1.21). Catalysed by thymidine kinase: GVT53_16570.
* dCMP => Deoxycytidine. dCMP + H2O <=> Deoxycytidine + Orthophosphate (R01664, EC 3.1.3.5). Catalysed by 5'-nucleotidase: GVT53_08765; 5'/3'-nucleotidase: surE.
* Deoxycytidine => dCMP. ATP + Deoxycytidine <=> ADP + dCMP (R01666, EC 2.7.1.74). Catalysed by deoxyadenosine/deoxycytidine kinase: GVT53_00335.
* dCMP <=> dCDP. ATP + dCMP <=> ADP + dCDP (R01665, EC 2.7.4.25). Catalysed by CMP/dCMP kinase: GVT53_03450.
* Deoxycytidine => Deoxyuridine. Deoxycytidine + H2O <=> Deoxyuridine + Ammonia (R02485, EC 3.5.4.5). Catalysed by cytidine deaminase: cdd.
* dTMP => Thymidine. dTMP + H2O <=> Thymidine + Orthophosphate (R01569, EC 3.1.3.5). Catalysed by 5'-nucleotidase: GVT53_08765; 5'/3'-nucleotidase: surE.
* Thymidine => dTMP. ATP + Thymidine <=> ADP + dTMP (R01567, EC 2.7.1.21). Catalysed by thymidine kinase: GVT53_16570.
* Thymidine <=> Thymine. Thymidine + Orthophosphate <=> Thymine + 2-Deoxy-D-ribose 1-phosphate (R01570, EC 2.4.2.4). Catalysed by thymidine phosphorylase: GVT53_06110.
* dTTP => dTMP. dTTP + H2O <=> dTMP + Diphosphate (R11323, EC 3.6.1.-). Catalysed by nucleoside triphosphate pyrophosphatase: maf (GVT53_06680).
* Adenosine <=> Adenine. Adenosine + Orthophosphate <=> Adenine + alpha-D-Ribose 1-phosphate (R01561, EC 2.4.2.1). Catalysed by purine-nucleoside phosphorylase: GVT53_14995.
* Xanthosine 5'-phosphate => Xanthosine. Xanthosine 5'-phosphate + H2O <=> Xanthosine + Orthophosphate (R02719, EC 3.1.3.5). Catalysed by 5'-nucleotidase: GVT53_08765; 5'/3'-nucleotidase: surE.
* Xanthosine <=> Xanthine. Xanthosine + Orthophosphate <=> Xanthine + alpha-D-Ribose 1-phosphate (R02297, EC 2.4.2.1). Catalysed by purine-nucleoside phosphorylase: GVT53_14995.
* UTP => UMP. UTP + H2O <=> UMP + Diphosphate (R00662, EC 3.6.1.-). Catalysed by nucleoside triphosphate pyrophosphatase: maf.
* CTP => CMP. CTP + H2O <=> CMP + Diphosphate (R00515, EC 3.6.1.-). Catalysed by nucleoside triphosphate pyrophosphatase: maf.
* XTP => Xanthosine 5'-phosphate. XTP + H2O <=> Xanthosine 5'-phosphate + Diphosphate (R02720, EC 3.6.1.66). Catalysed by XTP/dITP diphosphohydrolase: GVT53_09030.
* dIDP <=> dITP. ATP + dIDP <=> ADP + dITP (R03530, EC 2.7.4.6). Catalysed by nucleoside-diphosphate kinase: GVT53_11000.
* dITP => 2'-Deoxyinosine 5'-phosphate. dITP + H2O <=> 2'-Deoxyinosine 5'-phosphate + Diphosphate (R03531, EC 3.6.1.66). Catalysed by XTP/dITP diphosphohydrolase: GVT53_09030.
* 2'-Deoxyinosine 5'-phosphate => Deoxyinosine. 2'-Deoxyinosine 5'-phosphate + H2O <=> Deoxyinosine + Orthophosphate (R12958, EC 3.1.3.5). Catalysed by 5'-nucleotidase: GVT53_08765; 5'/3'-nucleotidase: surE.
* Deoxyinosine <=> Hypoxanthine. Deoxyinosine + Orthophosphate <=> Hypoxanthine + 2-Deoxy-D-ribose 1-phosphate (R02748, EC 2.4.2.1). Catalysed by purine-nucleoside phosphorylase: GVT53_14995.
* IDP <=> ITP. ATP + IDP <=> ADP + ITP (R00722, EC 2.7.4.6). Catalysed by nucleoside-diphosphate kinase: GVT53_11000.
* dAMP <=> dADP. ATP + dAMP <=> ADP + dADP (R01547, EC 2.7.4.3). Catalysed by adenylate kinase: GVT53_13735.
* dAMP => Deoxyadenosine. dAMP + H2O <=> Deoxyadenosine + Orthophosphate (R02088, EC 3.1.3.5). Catalysed by 5'-nucleotidase: GVT53_08765; 5'/3'-nucleotidase: surE.
* Deoxyadenosine => dAMP. ATP + Deoxyadenosine <=> ADP + dAMP (R02089, EC 2.7.1.76). Catalysed by deoxyadenosine/deoxycytidine kinase: GVT53_00335.
* Deoxyadenosine <=> Adenine. Deoxyadenosine + Orthophosphate <=> Adenine + 2-Deoxy-D-ribose 1-phosphate (R02557, EC 2.4.2.1). Catalysed by purine-nucleoside phosphorylase: GVT53_14995.

Modules complete in this genome
* Adenine ribonucleotide biosynthesis, IMP => ADP,ATP (M00049)
* Guanine ribonucleotide biosynthesis, IMP => GDP,GTP (M00050)
* Pyrimidine ribonucleotide biosynthesis, UMP => UDP/UTP,CDP/CTP (M00052)
* Deoxyribonucleotide biosynthesis, ADP/GDP/CDP/UDP => dATP/dGTP/dCTP/dUTP (M00053)
